Alternate Carbon, Ascorbate and Aldarate Metabolism in an organism or community that the file does not name
Subsystem of coefficient_update (AzizBenA/iABA974_SoF1_GEM), a genome-scale metabolic model of an organism or community that the file does not name. It holds 4 reactions.
The model file names no subsystems; reactions are grouped by the subsystem or pathway that their identifiers have in BiGG, VMH, KEGG or MetaCyc, so a group may be only a fragment of its pathway.

reaction | equation | compartment | EC | gene rule | PMID
GALURDH: Galacturonate dehydrogenase | D-Galacturonate + H2O + Nicotinamide adenine dinucleotide ⇌ D-Galactarate + 2 H+ + Nicotinamide adenine dinucleotide - reduced | cytosol | - | - | -
GLCURDH: Glucoronate dehydrogenase | D-Glucuronate + H2O + Nicotinamide adenine dinucleotide ⇌ D-Glucarate + 2 H+ + Nicotinamide adenine dinucleotide - reduced | cytosol | - | - | -
5DH4DGLCD: 5 dehydro 4 deoxyglucarate dehydratase   decarboxylating | 5-Dehydro-4-deoxy-D-glucarate + H+ → 2 5 Dioxopentanoate + CO2 + H2O | cytosol | - | - | -
DOPDH: Ketoglutarate semialdehyde dehydrogenase | 2 5 Dioxopentanoate + H2O + Nicotinamide adenine dinucleotide phosphate ⇌ 2-Oxoglutarate + 2 H+ + Nicotinamide adenine dinucleotide phosphate - reduced | cytosol | - | - | -